Vitamin B2 metabolism in Bacillus atrophaeus Detrick 2
Subsystem of AGORA2 Bacillus atrophaeus Detrick 2, a genome-scale metabolic model of Bacillus atrophaeus Detrick 2, version 2.01. It holds 12 reactions and 17 genes.

1. 3,4-Dihydroxy-2-butanone-4-phosphate synthase (DB4PS), EC 4.1.99.12
   D-ribulose 5-phosphate(2-) => 3,4-dihydroxy-2-butanone 4-phosphate + Formate + H+  (cytosol)
   Genes: 720557.3.3103_6.peg
   MetaNetX MNXR26412

2. riboflavin synthase (RBFSa), EC 2.5.1.9
   4-(1-D-Ribitylamino)-5-aminouracil + 3,4-dihydroxy-2-butanone 4-phosphate => 6,7-Dimethyl-8-(1-D-ribityl)lumazine + 2 H2O + phosphate  (cytosol)
   Genes: 720557.3.3104_8.peg
   MetaNetX MNXR82301

3. riboflavin synthase (RBFSb), EC 2.5.1.9
   2 6,7-Dimethyl-8-(1-D-ribityl)lumazine => 4-(1-D-Ribitylamino)-5-aminouracil + Riboflavin  (cytosol)
   Genes: 720557.3.3102_10.peg
   MetaNetX MNXR84099

4. Riboflavin Kinase (RBFK), EC 2.7.1.26
   ATP + Riboflavin => ADP + FMN + H+  (cytosol)
   Genes: 720557.3.3248_17_19.peg
   KEGG R00549; MetaNetX MNXR103429

5. FMN Adenylyltransferase (FMNAT), EC 2.7.7.2
   ATP + FMN + H+ => FAD + Diphosphate  (cytosol)
   Genes: 720557.3.3248_17_19.peg
   Rhea 17240; KEGG R00161; MetaNetX MNXR95501

6. diaminohydroxyphosphoribosylaminopryrimidine deaminase (25drapp) (DHPPDA2), EC 3.5.4.26
   2,5-Diamino-6-(ribosylamino)-4-(3H)-pyrimidinone 5-phosphate + H2O + H+ => 5-Amino-6-(5-phosphoribosylamino)uracil + Ammonium  (cytosol)
   Genes: 720557.3.3101_2_5.peg

7. 5-amino-6-(5-phosphoribosylamino)uracil reductase (APRAUR), EC 1.1.1.193
   5-Amino-6-(5-phosphoribosylamino)uracil + H+ + NADPH => 5-Amino-6-(5-phosphoribitylamino)uracil + NADP+  (cytosol)
   Genes: 720557.3.3101_2_5.peg
   MetaNetX MNXR745

8. Ferroxidase (FERO), EC 1.16.3.1
   4 Fe2+ + 4 H+ + O2 => 4 Fe3+ + 2 H2O  (cytosol)
   Genes: BATRDET2_RS11720 or BATRDET2_RS12725
   MetaNetX MNXR2250

9. GTP cyclohydrolase II (GTPCII), EC 3.5.4.25
   GTP + 3 H2O => 2,5-Diamino-6-hydroxy-4-(5-phosphoribosylamino)-pyrimidine + Formate + 2 H+ + Diphosphate  (cytosol)
   Genes: 720557.3.3103_6.peg
   MetaNetX MNXR2835

10. diaminohydroxyphosphoribosylaminopyrimidine deaminase (DHPPDA), EC 3.5.4.26
   2,5-Diamino-6-hydroxy-4-(5-phosphoribosylamino)-pyrimidine + H2O + H+ => 5-Amino-6-(5-phosphoribosylamino)uracil + Ammonium  (cytosol)
   Genes: (BATRDET2_RS14675 and BATRDET2_RS14675) or BATRDET2_RS16455
   MetaNetX MNXR82287

11. GTP diphosphokinase (GTPDPK), EC 2.7.6.5
   ATP + GTP => AMP + Guanosine 3-diphosphate 5-triphosphate + H+  (cytosol)
   Genes: BATRDET2_RS03740 or (ywaC or BATRDET2_RS07945 or relA or BATRDET2_RS05240 or WP_003327567.1)
   MetaNetX MNXR69192

12. 5-Nucleotidase (dTMP) (NTD5_a), EC 3.1.3.35, 3.1.3.5, 3.1.3.89
   H2O + NMN => phosphate + N-Ribosylnicotinamide  (cytosol)
   Genes: BATRDET2_RS10840 or BATRDET2_RS08475
   MetaNetX MNXR15016